AGORA2 Escherichia coli 2845650: Pyruvate metabolism
Organism: Escherichia coli 2845650
31 reactions and 67 genes.

- Aminoacetaldehyde + H2O + NAD+ <-> Glycine + 2 H+ + NADH in the cytosol. aldehyde dehydrogenase (aminoacetaldehyde, nad[c]) (EC 1.2.1.3), encoded by WP_000115947.1 or WP_001614076.1 or WP_001572261.1 or WP_001075665.1.
- (R)-Acetoin <-> (S)-Acetoin in the cytosol. (R)-Acetoin racemase, encoded by EC2845650_RS20170 or WP_001718960.1.
- CO2 + NADH + Succinyl-CoA -> 2-Oxoglutarate + CoA + NAD+ in the cytosol. 2-Oxogluterate synthase (EC 1.2.4.2, 1.8.1.4, 2.3.1.61), encoded by EC2845650_RS04805 or EC2845650_RS04810.
- D-Glyceraldehyde + H+ + NADH <-> Glycerol + NAD+ in the cytosol. alcohol dehydrogenase (glycerol) (EC 1.1.1.1), encoded by EC2845650_RS08645 or EC2845650_RS21310 or WP_000741518.1 or WP_032268836.1 or WP_001058802.1 or EC2845650_RS10105 or EC2845650_RS25385 or EC2845650_RS02720.
- H2O + (S)-lactaldehyde + NAD+ -> 2 H+ + L-lactate + NADH in the cytosol. Lactaldehyde Dehydrogenase (EC 1.2.1.22), encoded by EC2845650_RS21300 or EC2845650_RS09740.
- L-lactate -> Acetaldehyde + Formate in the cytosol. S lactate acetaldehyde lyase formate forming, encoded by EC2845650_RS26130.
- Acetaldehyde + CoA + NAD+ <-> Acetyl-CoA + H+ + NADH in the cytosol. acetaldehyde dehydrogenase (acetylating) (EC 1.2.1.10), encoded by EC2845650_RS08645 or WP_000044314.1 or EC2845650_RS15265.
- Acetyl-CoA + Carboxybiotin-carboxyl-carrier protein -> Holocarboxylase (biotin covalent bound to Lys residue of apoC) + Malonyl-CoA in the cytosol. Acetyl-CoA:carbon-dioxide ligase (ADP-forming) (EC 6.4.1.2), encoded by EC2845650_RS14385 and EC2845650_RS02065.
- Acetyl-CoA + phosphate <-> Acetyl phosphate + CoA in the cytosol. phosphotransacetylase (EC 2.3.1.8), encoded by WP_000086722.1 or WP_001613576.1 or EC2845650_RS14290.
- Acetate + ATP <-> Acetyl phosphate + ADP in the cytosol. acetate kinase (EC 2.7.2.1), encoded by (WP_000095707.1 or EC2845650_RS19110 or EC2845650_RS14285) or EC2845650_RS19110.
- Acetyl phosphate + H2O -> Acetate + H+ + phosphate in the cytosol. acylphosphatase (2) (EC 3.6.1.7), encoded by EC2845650_RS06400.
- Acetate + Diphosphate -> Acetyl phosphate + phosphate in the cytosol. Pyrophosphate:acetate phosphotransferase, encoded by WP_001547691.1 or EC2845650_RS02710 or EC2845650_RS03805 or WP_001717734.1 or WP_001717811.1.
- Formate + H+ -> CO2 + Hydrogen in the cytosol. Formate-hydrogen lyase (EC 1.2.1.2, 1.12.1.2), no gene assigned.
- 2 Ferricytochrome c + L-lactate -> 2 Ferrocytochrome C + 2 H+ + Pyruvate in the cytosol. L-Lactate dehydrogenase, irreversible, encoded by EC2845650_RS21415.
- Propanal + Pyruvate <-> 4-Hydroxy-2-oxohexanoate in the cytosol. 4-hydroxy-2-oxohexanoate pyruvate-lyase (propanal-forming), encoded by WP_001013510.1 or EC2845650_RS02865.
- D-lactate + NAD+ <-> H+ + NADH + Pyruvate in the cytosol. D-Lactate Dehydrogenase (EC 1.1.1.28), encoded by (WP_001492174.1 or EC2845650_RS09600 or EC2845650_RS13470) or (WP_001492174.1 or EC2845650_RS09600 or EC2845650_RS13470).
- CoA + Pyruvate -> Acetyl-CoA + Formate in the cytosol. pyruvate formate lyase (EC 2.3.1.54), encoded by (EC2845650_RS23730 or EC2845650_RS27225 or EC2845650_RS05625 or EC2845650_RS19095) or (EC2845650_RS05630 or EC2845650_RS23735 or EC2845650_RS06055).
- H2O + Pyruvate + Ubiquinone-8 -> Acetate + CO2 + Ubiquinol-8 in the cytosol. pyruvate oxidase (EC 1.2.2.2), encoded by EC2845650_RS05885.
- H+ + O2 + phosphate + Pyruvate -> Acetyl phosphate + CO2 + Hydrogen peroxide in the cytosol. pyruvate oxidase (EC 1.2.3.3), encoded by WP_001717941.1.
- L-lactate + Ubiquinone-8 -> Pyruvate + Ubiquinol-8 in the cytosol. L-Lactate dehydrogenase (ubiquinone) (EC 1.1.2.3), encoded by EC2845650_RS21415.
- L-lactate + Menaquinone 8 -> Menaquinol 8 + Pyruvate in the cytosol. L-Lactate dehydrogenase (menaquinone) (EC 1.1.2.3), encoded by EC2845650_RS21415.
- glycolaldehyde + H+ + NADH <-> 1,2-Ethanediol + NAD+ in the cytosol. Lactaldehyde reductase (glycolaldehyde), encoded by EC2845650_RS17300 or WP_001718792.1.
- L-malate + NADP+ -> CO2 + NADPH + Pyruvate in the cytosol. Malic Enzyme (NADP) (EC 1.1.1.40), encoded by EC2845650_RS15305 or WP_001718640.1.
- glycerone + Phosphoenolpyruvate -> Dihydroxyacetone phosphate + Pyruvate in the cytosol. Dihydroxyacetone phosphotransferase (EC 2.7.1.121), encoded by EC2845650_RS08430 or EC2845650_RS08430 or EC2845650_RS08430 or EC2845650_RS08435 or EC2845650_RS08430 or EC2845650_RS08440.
- Dihydroxyacetone phosphate -> methylglyoxal + phosphate in the cytosol. Methylglyoxal Synthase (EC 4.2.3.3), encoded by WP_000424181.1 or EC2845650_RS06370.
- Reduced glutathione + methylglyoxal -> (R)-S-lactoylglutathionate(1-) in the cytosol. Lactoylglutathione Lyase (EC 4.4.1.5), encoded by EC2845650_RS11060 or WP_001237796.1.
- H2O + (R)-S-lactoylglutathionate(1-) -> Reduced glutathione + H+ + D-lactate in the cytosol. Hydroxyacylglutathione Hydrolase (EC 3.1.2.6), encoded by EC2845650_RS02190 or WP_001612392.1.
- 2 Ferricytochrome c + D-lactate -> 2 Ferrocytochrome C + 2 H+ + Pyruvate in the cytosol. D-Lactate dehydrogenase irreversible (EC 1.1.2.4, 1.1.2.5), encoded by EC2845650_RS13470 or EC2845650_RS09600 or WP_001492174.1.
- D-lactate + Ubiquinone-8 -> Pyruvate + Ubiquinol-8 in the cytosol. D-lactate dehydrogenase (EC 1.1.2.4), encoded by WP_001492174.1 or EC2845650_RS09600 or EC2845650_RS13470.
- CO2 + H2O + Phosphoenolpyruvate -> H+ + Oxaloacetate + phosphate in the cytosol. phosphoenolpyruvate carboxylase (EC 4.1.1.31), encoded by EC2845650_RS23755 or WP_001388743.1.
- Oxaloacetate + Diphosphate -> CO2 + Phosphoenolpyruvate + phosphate in the cytosol. Pyrophosphate:oxaloacetate carboxy-lyase (transphosphorylating), encoded by WP_000122063.1 or EC2845650_RS17985.

Genes: WP_000115947.1, WP_001614076.1, WP_001572261.1, WP_001075665.1, EC2845650_RS08645, WP_000044314.1, EC2845650_RS15265, EC2845650_RS14385, EC2845650_RS02065, WP_000095707.1, EC2845650_RS19110, EC2845650_RS14285, EC2845650_RS20170, WP_001718960.1, EC2845650_RS06400, EC2845650_RS04805, EC2845650_RS04810, EC2845650_RS21310, WP_000741518.1, WP_032268836.1, WP_001058802.1, EC2845650_RS10105, EC2845650_RS25385, EC2845650_RS02720, EC2845650_RS08430, EC2845650_RS08435, EC2845650_RS08440, EC2845650_RS13470, EC2845650_RS09600, WP_001492174.1, EC2845650_RS02190, WP_001612392.1, WP_001013510.1, EC2845650_RS02865, EC2845650_RS26130, EC2845650_RS21300, EC2845650_RS09740, EC2845650_RS17300, WP_001718792.1, EC2845650_RS11060, WP_001237796.1, EC2845650_RS21415, EC2845650_RS15305, WP_001718640.1, WP_000424181.1, EC2845650_RS06370, EC2845650_RS23730, EC2845650_RS27225, EC2845650_RS05625, EC2845650_RS19095, EC2845650_RS05630, EC2845650_RS23735, EC2845650_RS06055, EC2845650_RS05885, EC2845650_RS23755, WP_001388743.1, WP_001547691.1, EC2845650_RS02710, EC2845650_RS03805, WP_001717734.1, WP_001717811.1, WP_000122063.1, EC2845650_RS17985, WP_000086722.1, WP_001613576.1, EC2845650_RS14290, WP_001717941.1